One subsystem of KBase model GCF_000063525.1, a genome-scale metabolic model of Synechococcus sp. RCC307: 5 reactions and 5 genes.
The model file names no subsystems; reactions are grouped by the subsystem or pathway that their identifiers have in BiGG, VMH, KEGG or MetaCyc, so a group may be only a fragment of its pathway.

reaction | equation | compartment | EC | gene rule | PMID
(S)-Malate:(acceptor) oxidoreductase | FAD + H+ + L-Malate ⇌ Oxaloacetate + FADH2 | cytosol | 1.1.5.4 | SYNRCC307_RS02600 | -
phosphate:oxaloacetate carboxy-lyase (adding phosphate;phosphoenolpyruvate-forming) | Phosphate + Oxaloacetate + H+ ⇌ H2O + CO2 + Phosphoenolpyruvate | cytosol | 4.1.1.31 | SYNRCC307_RS09905 | -
Acetyl phosphate phosphohydrolase | H2O + Acetylphosphate → Phosphate + Acetate + H+ | cytosol | 3.6.1.7 | SYNRCC307_RS03625 | -
(R)-S-Lactoylglutathione hydrolase | H2O + (R)-S-Lactoylglutathione → GSH + H+ + D-Lactate | cytosol | 3.1.2.6 | SYNRCC307_RS04040 | -
(R)-S-Lactoylglutathione methylglyoxal-lyase (isomerizing) | (R)-S-Lactoylglutathione ⇌ GSH + 2-Oxopropanal | cytosol | 4.4.1.5 | SYNRCC307_RS11275 | -

Genes: SYNRCC307_RS02600, SYNRCC307_RS09905, SYNRCC307_RS03625, SYNRCC307_RS04040, SYNRCC307_RS11275

Subsystem: Pyruvate metabolism